Citrate cycle (TCA cycle) in [Roseburia] sp. CAG:380 (metagenomic species pangenome msp_0207)
Subsystem of Gut microbiome atlas model msp_0207, a genome-scale metabolic model of [Roseburia] sp. CAG:380 (metagenomic species pangenome msp_0207). It holds 9 reactions.
The model file names no subsystems; reactions are grouped by the subsystem or pathway that their identifiers have in BiGG, VMH, KEGG or MetaCyc, so a group may be only a fragment of its pathway.

1. Oxalosuccinate:NADP+ oxidoreductase (decarboxylating), EC 1.1.1.42
   H+ + Oxalosuccinate => CO2 + 2-Oxoglutarate  (cytosol)

2. 2-oxoglutarate:ferredoxin oxidoreductase (decarboxylating), EC 1.2.7.3
   CoA + 2-Oxoglutarate + 2 Oxidizedferredoxin => CO2 + 2 H+ + Succinyl-CoA + 2 Reducedferredoxin  (cytosol)

3. Pyruvate:carbon-dioxide ligase (ADP-forming), EC 6.4.1.1
   ATP + Pyruvate + H2CO3 <=> ADP + Phosphate + Oxaloacetate + H+  (cytosol)

4. Citrate oxaloacetate-lyase ((pro-3S)-CH2COO- -> acetyl-CoA), EC 2.3.3.1, 2.3.3.3, 4.1.3.7
   H2O + Acetyl-CoA + Oxaloacetate => CoA + H+ + Citrate  (cytosol)

5. citrate hydro-lyase, EC 4.2.1.3, 4.2.1.4
   Citrate <=> H2O + cis-Aconitate  (cytosol)

6. isocitrate hydro-lyase, EC 4.2.1.3
   Isocitrate <=> H2O + cis-Aconitate  (cytosol)

7. (S)-Malate hydro-lyase, EC 4.2.1.2
   L-Malate <=> H2O + Fumarate  (cytosol)

8. Succinate:ubiquinone oxidoreductase, EC 1.3.5.1
   Succinate + Q <=> Fumarate + QH2  (cytosol)

9. Isocitrate:NADP+ oxidoreductase (decarboxylating), EC 1.1.1.42
   NADPH + H+ + Oxalosuccinate => NADP + Isocitrate  (cytosol)